A KEGG organism pathway
Organism: Bradyrhizobium genosp. L (Prokaryotes > Bacteria > Alphaproteobacteria > Bradyrhizobium)
The steps and any description are KEGG's general ones. This genome's genes are matched to them by orthology.

Reaction sequence 1:
(1) D-Glucose 1-phosphate => dTDP-glucose. dTTP + D-Glucose 1-phosphate <=> Diphosphate + dTDP-glucose (R02328, EC 2.7.7.24). Catalysed by glucose-1-phosphate thymidylyltransferase: rfbA (IC762_09745), rfbA (IC762_12655).
(2) dTDP-glucose => dTDP-4-oxo-6-deoxy-D-glucose. dTDP-glucose <=> dTDP-4-oxo-6-deoxy-D-glucose + H2O (R06513, EC 4.2.1.46). Catalysed by dTDP-glucose 4,6-dehydratase: rfbB (IC762_09735), rfbB (IC762_12650).
(3) dTDP-4-oxo-6-deoxy-D-glucose <=> dTDP-4-dehydro-beta-L-rhamnose (R06514, EC 5.1.3.13). Catalysed by dTDP-4-dehydrorhamnose 3,5-epimerase: rfbC (IC762_09730).
(4) dTDP-4-dehydro-beta-L-rhamnose => dTDP-L-rhamnose. dTDP-L-rhamnose + NADP+ <=> dTDP-4-dehydro-beta-L-rhamnose + NADPH + H+ (R02777, EC 1.1.1.133). Catalysed by dTDP-4-dehydrorhamnose reductase: rfbD (IC762_09740).

Reaction sequence 2:
(1) D-Fructose 6-phosphate => D-Mannose 6-phosphate. D-Mannose 6-phosphate <=> D-Fructose 6-phosphate (R00772, EC 5.3.1.8). Catalysed by mannose-6-phosphate isomerase: IC762_30665; mannose-1-phosphate guanylyltransferase / mannose-6-phosphate isomerase: IC762_12985, IC762_24550.
(2) D-Mannose 6-phosphate <=> D-Mannose 1-phosphate (R01818, EC 5.4.2.8). Catalysed by phosphomannomutase / phosphoglucomutase: IC762_34380.
(3) D-Mannose 1-phosphate <=> GDP-mannose. GTP + D-Mannose 1-phosphate <=> Diphosphate + GDP-mannose (R00885, EC 2.7.7.13). Catalysed by mannose-1-phosphate guanylyltransferase / mannose-6-phosphate isomerase: IC762_12985, IC762_24550.
(4) GDP-mannose => GDP-4-dehydro-6-deoxy-D-mannose. GDP-mannose <=> GDP-4-dehydro-6-deoxy-D-mannose + H2O (R00888, EC 4.2.1.47). Catalysed by GDPmannose 4,6-dehydratase: gmd (IC762_12855), gmd (IC762_24735).
(5) GDP-4-dehydro-6-deoxy-D-mannose => GDP-4-amino-4,6-dideoxy-alpha-D-mannose. GDP-4-amino-4,6-dideoxy-alpha-D-mannose + 2-Oxoglutarate <=> GDP-4-dehydro-6-deoxy-D-mannose + L-Glutamate (R10460, EC 2.6.1.102). Catalysed by perosamine synthetase: IC762_09785, IC762_24945.

Further reactions:
* UDP-glucose => UDP-glucuronate. UDP-glucose + H2O + 2 NAD+ <=> UDP-glucuronate + 2 NADH + 2 H+ (R00286, EC 1.1.1.22). Catalysed by UDPglucose 6-dehydrogenase: IC762_12865, IC762_34415.
* UDP-N-acetyl-2-amino-2-deoxy-D-glucuronate => UDP-2-acetamido-2-deoxy-alpha-D-ribo-hex-3-uluronate. UDP-N-acetyl-2-amino-2-deoxy-D-glucuronate + NAD+ <=> UDP-2-acetamido-2-deoxy-alpha-D-ribo-hex-3-uluronate + NADH + H+ (R10140, EC 1.1.1.335). Catalysed by UDP-N-acetyl-2-amino-2-deoxyglucuronate dehydrogenase: IC762_24815.
* dTDP-4-oxo-6-deoxy-D-glucose => dTDP-4-amino-4,6-dideoxy-D-galactose. dTDP-4-amino-4,6-dideoxy-D-galactose + 2-Oxoglutarate <=> dTDP-4-oxo-6-deoxy-D-glucose + L-Glutamate (R04438, EC 2.6.1.59). Catalysed by dTDP-4-amino-4,6-dideoxygalactose transaminase: rffA (IC762_24995).
* GDP-4-dehydro-6-deoxy-D-mannose => GDP-L-fucose. GDP-L-fucose + NADP+ <=> GDP-4-dehydro-6-deoxy-D-mannose + NADPH + H+ (R05692, EC 1.1.1.271). Catalysed by GDP-L-fucose synthase: IC762_12845, IC762_24730.
* D-Glucose 1-phosphate <=> UDP-glucose. UTP + D-Glucose 1-phosphate <=> Diphosphate + UDP-glucose (R00289, EC 2.7.7.9). Catalysed by UTP--glucose-1-phosphate uridylyltransferase: galU (IC762_31845).
* N-Acetyl-alpha-D-glucosamine 1-phosphate => UDP-N-acetyl-alpha-D-glucosamine. UTP + N-Acetyl-alpha-D-glucosamine 1-phosphate <=> Diphosphate + UDP-N-acetyl-alpha-D-glucosamine (R00416, EC 2.7.7.23). Catalysed by bifunctional UDP-N-acetylglucosamine pyrophosphorylase / glucosamine-1-phosphate N-acetyltransferase: glmU (IC762_18800).

Other genes on the map:
* IC762_09755: NAD-dependent epimerase/dehydratase family protein [K01784; EC 5.1.3.2]
* galE (IC762_12990): UDP-glucose 4-epimerase GalE [K01784; EC 5.1.3.2]
* galE (IC762_24605): UDP-glucose 4-epimerase GalE [K01784; EC 5.1.3.2]
* IC762_24965: NAD(P)-dependent oxidoreductase [K01784; EC 5.1.3.2]
* IC762_28430: NAD(P)-dependent oxidoreductase [K01784; EC 5.1.3.2]
* glf (IC762_04170): UDP-galactopyranose mutase [K01854; EC 5.4.99.9]
* IC762_12680: NAD-dependent epimerase [K08679; EC 5.1.3.6]

Compounds on the reference map, across all species:
UDP-glucose; UDP-N-acetyl-alpha-D-glucosamine; UDP-alpha-D-galactose; D-Fructose 6-phosphate; GDP-mannose; D-Glucose 1-phosphate; CMP-N-acetylneuraminate; UDP-glucuronate; UDP-N-acetyl-D-galactosamine; N-Acetylneuraminate; D-Mannose 6-phosphate; GDP-L-fucose; CDP-glucose; UDP-D-galacturonate; D-Mannose 1-phosphate; N-Acetyl-D-mannosamine; dTDP-4-dehydro-beta-L-rhamnose; dTDP-glucose; UDP-N-acetyl-D-mannosamine; CDP-4-dehydro-6-deoxy-D-glucose; GDP-4-dehydro-6-deoxy-D-mannose; CDP-abequose; UDP-L-iduronate; GDP-6-deoxy-D-talose; GDP-6-deoxy-D-mannose; dTDP-6-deoxy-beta-L-talose; dTDP-L-rhamnose; CDP-3,6-dideoxy-D-glucose; CDP-3,6-dideoxy-D-mannose; UDP-alpha-D-galactofuranose; dTDP-4-amino-4,6-dideoxy-D-glucose; CDP-4-dehydro-3,6-dideoxy-D-glucose; dTDP-4-amino-4,6-dideoxy-D-galactose; N-Acetyl-alpha-D-glucosamine 1-phosphate; UDP-N-acetyl-2-amino-2-deoxy-D-glucuronate; UDP-2-acetamido-4-dehydro-2,6-dideoxyglucose; UDP-2-acetamido-4-amino-2,4,6-trideoxy-alpha-D-glucose; dTDP-4-acetamido-4,6-dideoxy-D-glucose; UDP-N-acetyl-D-mannosaminouronate; dTDP-D-fucose; dTDP-4-oxo-6-deoxy-D-glucose; dTDP-3-oxo-6-deoxy-D-glucose; dTDP-3-amino-3,6-dideoxy-D-glucose; UDP-N-acetyl-D-galactosaminuronic acid; CDP-4-dehydro-3,6-dideoxy-D-glucose epimer; CDP-ascarylose; UDP-2,3-diacetamido-2,3-dideoxy-alpha-D-glucuronate; UDP-2,3-diacetamido-2,3-dideoxy-alpha-D-mannuronate; UDP-2-acetamido-2,6-dideoxy-beta-L-arabino-hexos-4-ulose; dTDP-3-amino-3,6-dideoxy-alpha-D-galactopyranose; dTDP-3-dehydro-6-deoxy-alpha-D-galactopyranose; UDP-4-amino-4,6-dideoxy-N-acetyl-beta-L-altrosamine; UDP-2,4-bis(acetamido)-2,4,6-trideoxy-beta-L-altropyranose; 2,4-Bis(acetamido)-2,4,6-trideoxy-beta-L-altropyranose; Pseudaminic acid; CMP-pseudaminic acid; dTDP-3-acetamido-3,6-dideoxy-alpha-D-galactopyranose; UDP-2-acetamido-3-amino-2,3-dideoxy-alpha-D-glucuronate; UDP-2-acetamido-2-deoxy-alpha-D-ribo-hex-3-uluronate; dTDP-4-acetamido-4,6-dideoxy-alpha-D-galactose; GDP-4-dehydro-3,6-dideoxy-alpha-D-mannose; GDP-beta-L-colitose; GDP-4-amino-4,6-dideoxy-alpha-D-mannose; GDP-4-acetamido-4,6-dideoxy-alpha-D-mannose; dTDP-alpha-D-fucofuranose; UDP-2-acetamido-2,6-dideoxy-beta-L-talose; UDP-2-acetamido-2,6-dideoxy-beta-L-lyxo-4-hexulose; UDP-N-acetyl-beta-L-fucosamine; UDP-2-acetamido-2-deoxy-alpha-D-galacturonamide; UDP-2,3-dideoxy-2-acetamido-3-acetamidino-alpha-D-mannuronic acid; UDP-2-acetamido-4-(D-alanylamino)-2,4,6-trideoxy-alpha-D-glucopyranose; UDP-2-acetamido-4-(D-alanylamino)-2,4,6-trideoxy-alpha-D-mannopyranose; 2-Acetamido-4-(D-alanylamino)-2,4,6-trideoxy-D-mannopyranose; 5-N-Acetyl-7-N-(D-alanyl)-legionaminic acid; CMP-5-N-acetyl-7-N-(D-alanyl)-legionaminic acid; UDP-2,4-diacetamido-2,4,6-trideoxy-beta-L-idose; UDP-2,4-diacetamido-2,4,6-trideoxy-beta-L-gulose; 2,4-Diacetamido-2,4,6-trideoxy-beta-L-gulose; 5,7-Diacetamido-3,5,7,9-tetradeoxy-L-glycero-D-galacto-non-2-ulosonic acid; CMP-5,7-diacetamido-3,5,7,9-tetradeoxy-L-glycero-D-galacto-non-2-ulosonic acid; dTDP-3-acetamido-3,6-dideoxy-alpha-D-glucose; UDP-2-acetamido-2,6-dideoxy-beta-L-mannose; UDP-2-acetamido-2,6-dideoxy-beta-L-glucose; UDP-2-acetamido-2,6-dideoxy-alpha-D-galactose; UDP-2-acetamido-2,6-dideoxy-alpha-D-glucose; UDP-2,6-dideoxy-2-acetamidino-beta-L-galactose; UDP-4-amino-4,6-dideoxy-N-acetyl-beta-L-idosamine; GDP-N-formyl-alpha-D-perosamine; UDP-2-acetamido-4-amino-2,4,6-trideoxy-D-galactose; UDP-2-acetamido-2-deoxy-L-altruronic acid

Name of this pathway: O-Antigen nucleotide sugar biosynthesis - Bradyrhizobium genosp. L
KEGG pathway bgk00541
Class: Metabolism > Glycan biosynthesis and metabolism

The O-antigen is a repetitive glycan polymer with a repeat unit of two to six sugar residues, and comprises the outermost and immunogenic domain of the lipopolysaccharide (map00540). Most of the sugar residues are derived from nucleotide sugars and the genes for their biosynthesis seem to be well conserved among Gram-negative bacterial species. They include UDP-sugars synthesized from Glc-1P via UDP-Glc or from GlcNAc-1P via UDP-GlcNAc, GDP-sugars synthesized from Fru-6P via GDP-Man, and dTDP-sugars and CDP-sugars synthesized from Glc-1P via dTDP-Glc and CDP-Glc, respectively. CMP-sugars are also synthesized from UDP-GlcNAc. The O-antigen nucleotide sugar biosynthesis genes often form gene clusters with glycosyltransferase genes and other processing genes such as for translocation and polymerization.

Modules complete in this genome:
* dTDP-L-Rha biosynthesis, Glc-1P => dTDP-L-Rha (M00793)
* GDP-L-Fuc biosynthesis, GDP-Man => GDP-L-Fuc (M01016)
* GDP-D-Rha4N biosynthesis, Fru-6P => GDP-D-Rha4N (M01006)

Related pathways:
* Amino sugar and nucleotide sugar metabolism
